Sulfur cycle - Gambusia affinis (western mosquitofish)
KEGG pathway gaf01320
Organism: Gambusia affinis (western mosquitofish) (Eukaryotes > Animals > Fishes > other Teleostei)
Projected from a reference pathway through KEGG orthologs, so not all of it need apply to this organism.
Class: Pathway map

## Reactions
Sulfate => Adenylyl sulfate. ATP + Sulfate <=> Diphosphate + Adenylyl sulfate (R00529, EC 2.7.7.4). Catalysed by 3'-phosphoadenosine 5'-phosphosulfate synthase: papss1 (122829085), 122842975.
Adenylyl sulfate => 3'-Phosphoadenylyl sulfate. ATP + Adenylyl sulfate <=> ADP + 3'-Phosphoadenylyl sulfate (R00509, EC 2.7.1.25). Catalysed by 3'-phosphoadenosine 5'-phosphosulfate synthase: papss1, 122842975.
